One subsystem of Onion_yellows_phytoplasma_OY-M_SEED_model (yw595/SEED), a genome-scale metabolic model of Onion yellows phytoplasma: 4 reactions and 2 genes.
The model file names no subsystems; reactions are grouped by the subsystem or pathway that their identifiers have in BiGG, VMH, KEGG or MetaCyc, so a group may be only a fragment of its pathway.

1. ATP:pyridoxal 5'-phosphotransferase, EC 2.7.1.35
   ATP + Pyridoxal <-> ADP + Pyridoxal phosphate  (cytosol)
   Genes: peg.434

2. ATP:pyridoxal 5'-phosphotransferase, EC 2.7.1.-, 2.7.1.35
   ATP + Pyridoxol <-> ADP + Pyridoxine phosphate  (cytosol)
   Genes: peg.434

3. D-erythrose 4-phosphate:NAD+ oxidoreductase, EC 1.2.1.72
   H2O + NAD + D-Erythrose4-phosphate <-> NADH + 2 H+ + 4-Phosphoerythronate  (cytosol)
   Genes: peg.175

4. ATP:pyridoxal 5'-phosphotransferase, EC 2.7.1.35
   ATP + PM <-> ADP + Pyridoxamine phosphate  (cytosol)
   Genes: peg.434

Genes: peg.434, peg.175

Subsystem: Pyridoxin (Vitamin B6) Biosynthesis